One subsystem of AGORA 1.03 Roseburia intestinalis L1-82, a genome-scale metabolic model of Roseburia intestinalis L1-82: 6 reactions and 6 genes.

reaction | equation | compartment | EC | gene rule | PMID
N-acetylglutamate synthase | Acetyl-CoA + L-glutamate(1-) -> N-acetyl-L-glutamate(2-) + Coenzyme A + proton | cytosol | 2.3.1.1 | 536231.5.peg.2944 or 536231.5.peg.2945 | -
N-acetyl-g-glutamyl-phosphate reductase | 2-acetamido-5-oxopentanoate + Nicotinamide adenine dinucleotide phosphate + hydrogenphosphate <-> N-acetyl-L-gamma-glutamyl phosphate(3-) + proton + Nicotinamide adenine dinucleotide phosphate - reduced | cytosol | 1.2.1.38 | 536231.5.peg.2946 | -
L-Glutamate 5-Semialdehyde Dehydratase (Spontaneous) | L-Glutamate 5-semialdehyde -> 1-Pyrroline-5-carboxylate + Water + proton | cytosol | - | - | -
ornithine carbamoyltransferase | Carbamoyl phosphate + Ornithine <-> L-citrulline + proton + hydrogenphosphate | cytosol | 2.1.3.3 | 536231.5.peg.192 | -
Ornithine Decarboxylase | proton + Ornithine -> carbon dioxide + Putrescine | cytosol | 4.1.1.17 | 536231.5.peg.1189 | -
Spermidine Synthase | S-Adenosylmethioninamine + Putrescine -> 5-Methylthioadenosine + proton + Spermidine | cytosol | 2.5.1.16 | 536231.5.peg.1696 | -

Genes: 536231.5.peg.2944, 536231.5.peg.2945, 536231.5.peg.2946, 536231.5.peg.192, 536231.5.peg.1189, 536231.5.peg.1696

Subsystem: Urea cycle